AGORA 1.03 Clostridium cadaveris AGR2141: Reactions with no subsystem
Organism: Clostridium cadaveris AGR2141
8 reactions and 12 genes.

1. ATP synthase (four protons for one ATP)
   ADP [cytosol] + 4 H+ [extracellular space] + phosphate [cytosol] -> ATP [cytosol] + H2O [cytosol] + 3 H+ [cytosol]
   Genes: g.208696.CDS.971 and g.208696.CDS.1920 and unknown genes and g.208696.CDS.1617 and g.208696.CDS.1786 and g.208696.CDS.1214 and g.208696.CDS.1653 and g.208696.CDS.1320

2. cytochrome oxidase bd (ubiquinol-8: 2 protons)
   2 H+ [cytosol] + 0.5 O2 [cytosol] + Ubiquinol-8 [cytosol] -> H2O [cytosol] + 2 H+ [extracellular space] + Ubiquinone-8 [cytosol]
   Genes: unknown gene and g.208696.CDS.3025 and g.208696.CDS.3172 and unknown genes

3. hydrogen:ferredoxin oxidoreductase
   Reduced ferredoxin -> Oxidized ferredoxin + Hydrogen  (cytosol)

4. NADH dehydrogenase (menaquinone-8 & 0 protons)
   H+ + Menaquinone 8 + NADH -> Menaquinol 8 + NAD+  (cytosol)
   Genes: g.208696.CDS.2059 or g.208696.CDS.2249

5. NADH dehydrogenase (ubiquinone-8 )
   H+ + NADH + Ubiquinone-8 -> NAD+ + Ubiquinol-8  (cytosol)
   Genes: g.208696.CDS.2249 or g.208696.CDS.2059

6. NADH dehydrogenase (ubiquinone-8 & 3.5 protons), EC 1.6.5.3
   4.5 H+ [cytosol] + NADH [cytosol] + Ubiquinone-8 [cytosol] -> 3.5 H+ [extracellular space] + NAD+ [cytosol] + Ubiquinol-8 [cytosol]
   Genes: unknown gene and g.208696.CDS.663 and unknown genes

7. NADH dehydrogenase (demethylmenaquinone-8 & 0 protons)
   2-Demethylmenaquinone 8 + H+ + NADH -> 2-Demethylmenaquinol 8 + NAD+  (cytosol)
   Genes: g.208696.CDS.2059 or g.208696.CDS.2249

8. biomass029
   0.0079397 10-Formyltetrahydrofolate + 0.0079397 2-Demethylmenaquinone 8 + 0.0079397 5-Methyltetrahydrofolate + 0.0079397 acyl carrier protein + 0.0018061 Peptidoglycan polymer (n subunits) + 0.0079397 Adenosylcobalamin + 0.0018061 Anteisoheptadecanoyllipoteichoic acid (n=24), linked, unsubstituted + 0.0018061 Anteisoheptadecanoyllipoteichoic acid (n=24), linked, N-acetyl-D-glucosamine + 0.0018061 Anteisoheptadecanoyllipoteichoic acid (n=24), linked, D-alanine substituted + 0.0018061 Anteisoheptadecanoyllipoteichoic acid (n=24), linked, glucose substituted + 0.26756 L-alanine + 0.0079397 S-Adenosyl-L-methionine + 0.1934 L-argininium(1+) + 0.14833 L-asparagine + 0.14833 L-aspartate(1-) + 41.2914 ATP + 0.0079397 calcium(2+) + 0.0079397 Chloride + 0.0085871 cardiolipin (tetraoctadecanoyl, n-C18:0) + 0.0085871 cardiolipin (14-methyl-hexadecanoyl, anteiso-C17) + 0.0085871 cardiolipin (15-methyl-hexadecanoyl, iso-C17) + 0.0079397 CoA + 0.0079397 Co2+ + 0.026124 CTP + 0.0079397 Cu2+ + 0.056954 L-cysteine + 0.018517 dATP + 0.0083613 dCTP + 0.0083613 dGTP + DNA replication + 0.018517 dTTP + 0.0079397 FAD + 0.0079397 Fe2+ + 0.0079397 Fe3+ + 0.26101 L-glutamine + 0.26101 L-glutamate(1-) + 0.40933 Glycine + 0.0018061 glycerol teichoic acid (n=45), linked, unsubstituted + 0.0018061 glycerol teichoic acid (n=45), linked, D-ala substituted + 0.0018061 glycerol teichoic acid (n=45), linked, glucose substituted + 0.0079397 Reduced glutathione + 0.042403 GTP + 41.257 H+ + 0.081948 L-histidine + 0.0018061 Isoheptadecanoyllipoteichoic acid (n=24), linked, unsubstituted + 0.0018061 Isoheptadecanoyllipoteichoic acid (n=24), linked, N-acetyl-D-glucosamine + 0.0018061 Isoheptadecanoyllipoteichoic acid (n=24), linked, D-alanine substituted + 0.0018061 Isoheptadecanoyllipoteichoic acid (n=24), linked, glucose substituted + 0.27043 L-isoleucine + 0.0079397 potassium + 0.34746 L-leucine + 0.3237 L-lysinium(1+) + 0.1135 L-methionine + 0.0079397 magnesium + 0.0079397 Mn2+ + 0.0079397 Menaquinone 8 + 0.0079397 NAD+ + 0.0079397 NADP+ + 0.0085871 phosphatidylethanolamine (dioctadecanoyl, n-C18:0) + 0.0085871 Phosphatidylethanolamine (14-methyl-hexadecanoyl, anteiso-C17) + 0.0085871 Phosphatidylethanolamine (15-methyl-hexadecanoyl, iso-C17) + 0.0085871 Phosphatidylglycerol (dioctadecanoyl, n-C18:0) + 0.0085871 Phosphatidylglycerol (14-methyl-hexadecanoyl, anteiso-C17) + 0.0085871 Phosphatidylglycerol (15-methyl-hexadecanoyl, iso-C17) + 0.17619 L-phenylalanine + 0.0079397 Protoheme + 0.16103 L-proline + Protein biosynthesis + 0.0079397 Putrescine + 0.0079397 Pyridoxal 5-phosphate + 0.0079397 Ubiquinone-8 + 0.0079397 Riboflavin + RNA transcription + 0.21675 L-serine + 0.0079397 Siroheme + 0.0079397 sulfate + 0.0079397 Spermidine + 0.0018061 Stearoyllipoteichoic acid (n=24), linked, unsubstituted + 0.0018061 Stearoyllipoteichoic acid (n=24), linked, N-acetyl-D-glucosamine + 0.0018061 Stearoyllipoteichoic acid (n=24), linked, D-alanine substituted + 0.0018061 Stearoyllipoteichoic acid (n=24), linked, glucose substituted + 0.0018061 minor teichoic acid (acetylgalactosamine glucose phosphate, n=30) + 0.0079397 5,6,7,8-Tetrahydrofolate + 0.0079397 Thiamine diphosphate + 0.18684 L-threonine + 0.054496 L-tryptophan + 0.11104 L-tyrosine + 0.0018061 Undecaprenyl diphosphate + 0.028225 UTP + 0.30772 L-valine + 0.0079397 Zinc -> 0.0072242 Peptidoglycan polymer (n-1 subunits) + 41.257 ADP + 0.0079397 apoprotein + Produced biomass + 0.0079397 Cobinamide + 0.0079397 5,6-Dimethylbenzimidazole + 45.354 H2O + 41.2491 phosphate + 0.1849 Diphosphate  (cytosol)

Genes: g.208696.CDS.971, g.208696.CDS.1920, g.208696.CDS.1617, g.208696.CDS.1786, g.208696.CDS.1214, g.208696.CDS.1653, g.208696.CDS.1320, g.208696.CDS.3025, g.208696.CDS.3172, g.208696.CDS.2059, g.208696.CDS.2249, g.208696.CDS.663